filtered-Reactions.tbl (DriesClose/Validation-PaRMMoSaHN): choline biosynthesis III
Organism: an organism or community that the file does not name
4 reactions and 1 gene.

1. CDP-choline:1,2-diacyl-sn-glycerol cholinephosphotransferase, EC 2.7.8.2, 2.7.8.16
   CDPcholine + 1,2-Diacyl-sn-glycerol -> H+ + CMP + Lecithin  (cytosol)
   Genes: KDHFCO_10255

2. CDP-choline:1-alkyl-2-acetylglycerol cholinephosphotransferase, EC 2.7.8.2, 2.7.8.16
   CDPcholine + 1-Alkyl-2-acetyl-sn-glycerol <-> H+ + CMP + 2-Acetyl-1-alkyl-sn-glycero-3-phosphocholine  (cytosol)
   Genes: KDHFCO_10255

3. CMP-N-trimethyl-2-aminoethylphosphonate:1,2-diacylglycerol cholinephosphotransferase, EC 2.7.8.2, 2.7.8.16
   1,2-Diacyl-sn-glycerol + CMP-2-trimethylaminoethylphosphonate <-> H+ + CMP + Diacylglyceryl-2-trimethylaminoethylphosphonate  (cytosol)
   Genes: KDHFCO_10255

4. rxn07266, EC 2.7.8.2, 2.7.8.16
   CDPcholine + 1-Alkyl-2-acylglycerol <-> H+ + CMP + 1-Radyl-2-acyl-sn-glycero-3-phosphocholine  (cytosol)
   Genes: KDHFCO_10255